One subsystem of AGORA2 Lactobacillus fermentum CECT 5716, a genome-scale metabolic model of Lactobacillus fermentum CECT 5716, version 2.01: 13 reactions and 22 genes.
Reactions are grouped by the subsystem they have in other AGORA2 strains.

reaction | equation | compartment | EC | gene rule | PMID
ATP synthase (four protons for one ATP) | ADP [cytoplasm] + 4 H+ [extracellular] + phosphate [cytoplasm] => ATP [cytoplasm] + H2O [cytoplasm] + 3 H+ [cytoplasm] | several | 3.6.3.14 | unknown gene and LC40_RS02505 and LC40_RS02500 and unknown gene and LC40_RS02520 and LC40_RS02510 and unknown genes and LC40_RS02515 | -
cytochrome oxidase bd (ubiquinol-8: 2 protons) | 2 H+ [cytoplasm] + 0.5 O2 [cytoplasm] + Ubiquinol-8 [cytoplasm] => H2O [cytoplasm] + 2 H+ [extracellular] + Ubiquinone-8 [cytoplasm] | several | 1.10.3.14 | 712938.3.233_17.peg or 712938.3.234_19.peg | -
Fe2 NAD oxidoreductase | 2 Fe2+ + H+ + NAD+ <=> 2 Fe3+ + NADH | cytoplasm | - | LC40_RS08200 or LC40_RS09690 or LC40_RS04600 | -
flavin reductase (NAD) | H+ + NADH + Riboflavin => NAD+ + Reduced riboflavin | cytoplasm | 1.5.1.36, 1.5.1.41 | LC40_RS07185 | -
ferredoxin oxidoreductase | Reduced ferredoxin + NADP+ <=> Oxidized ferredoxin + H+ + NADPH | cytoplasm | 1.18.1.2 | FA028_RS02340 [WP_003681199.1] | -
hydrogenase (ubiquinone-8: 2 protons) | Hydrogen [cytoplasm] + 2 H+ [cytoplasm] + Ubiquinone-8 [cytoplasm] => 2 H+ [extracellular] + Ubiquinol-8 [cytoplasm] | several | 1.12.99.6 | unknown genes and (LC40_RS01640 or FA028_RS00110 [WP_004562750.1]) and unknown genes | -
NADH dehydrogenase (ubiquinone-8 ) | H+ + NADH + Ubiquinone-8 => NAD+ + Ubiquinol-8 | cytoplasm | 1.6.5.3 | LC40_RS06265 or WP_014562464.1 | -
NADH dehydrogenase (demethylmenaquinone-8 & 0 protons) | 2-Demethylmenaquinone 8 + H+ + NADH => 2-Demethylmenaquinol 8 + NAD+ | cytoplasm | 1.6.5.3 | WP_014562464.1 or LC40_RS06265 | -
Nitrate reductase (Ubiquinol-8) | 2 H+ [cytoplasm] + Nitrate [cytoplasm] + Ubiquinol-8 [cytoplasm] => H2O [cytoplasm] + 2 H+ [extracellular] + Nitrite [cytoplasm] + Ubiquinone-8 [cytoplasm] | several | 1.7.99.4 | 712938.3.1288_3.peg or 712938.3.1289_4.peg or 712938.3.1290_2.peg or 712938.3.1291_1.peg or 712938.3.1292_1.peg | -
sn-glycerol 3-phosphate:quinone oxidoreductase | Glycerol 3-phosphate + Chinone <=> Dihydroxyacetone phosphate + Hydroquinone | cytoplasm | - | WP_041813050.1 | -
cytochrome oxidase bd (menaquinol-8: 2 protons) | 2 H+ [cytoplasm] + Menaquinol 8 [cytoplasm] + 0.5 O2 [cytoplasm] => H2O [cytoplasm] + 2 H+ [extracellular] + Menaquinone 8 [cytoplasm] | several | 1.10.3.12 | 712938.3.233_17.peg or 712938.3.234_19.peg | -
NADH dehydrogenase (menaquinone-8 & 0 protons) | H+ + Menaquinone 8 + NADH => Menaquinol 8 + NAD+ | cytoplasm | 1.6.5.3 | LC40_RS06265 or WP_014562464.1 | -
Nitrate reductase (Menaquinol-8) | 2 H+ [cytoplasm] + Menaquinol 8 [cytoplasm] + Nitrate [cytoplasm] => H2O [cytoplasm] + 2 H+ [extracellular] + Menaquinone 8 [cytoplasm] + Nitrite [cytoplasm] | several | 1.7.99.4 | 712938.3.1288_3.peg or 712938.3.1289_4.peg or 712938.3.1290_2.peg or 712938.3.1291_1.peg or 712938.3.1292_1.peg | -

Subsystem: Respiration